bin.57 (ParkinsonLab/Chicken_microbiome): Entner-Doudoroff pathway III (semi-phosphorylative)
Organism: an organism or community that the file does not name
8 reactions and 1 gene.

- ADP + H+ + Phosphoenolpyruvate -> ATP + Pyruvate in the cytosol. ATP:pyruvate 2-O-phosphotransferase (EC 2.7.1.40), encoded by k141_135594_6271_7683.
- H+ + Phosphoenolpyruvate + GDP -> Pyruvate + GTP in the cytosol. GTP:pyruvate 2-O-phosphotransferase (EC 2.7.1.40), encoded by k141_135594_6271_7683.
- H+ + Phosphoenolpyruvate + CDP -> Pyruvate + CTP in the cytosol. CTP:pyruvate 2-O-phosphotransferase (EC 2.7.1.40), encoded by k141_135594_6271_7683.
- H+ + UDP + Phosphoenolpyruvate -> Pyruvate + UTP in the cytosol. UTP:pyruvate 2-O-phosphotransferase (EC 2.7.1.40), encoded by k141_135594_6271_7683.
- H+ + Phosphoenolpyruvate + IDP -> Pyruvate + ITP in the cytosol. ITP:pyruvate 2-O-phosphotransferase (EC 2.7.1.40), encoded by k141_135594_6271_7683.
- H+ + Phosphoenolpyruvate + dADP -> Pyruvate + dATP in the cytosol. dATP:pyruvate 2-O-phosphotransferase (EC 2.7.1.40), encoded by k141_135594_6271_7683.
- H+ + Phosphoenolpyruvate + dGDP -> Pyruvate + dGTP in the cytosol. dGTP:pyruvate 2-O-phosphotransferase (EC 2.7.1.40), encoded by k141_135594_6271_7683.
- H+ + Phosphoenolpyruvate + NDP -> Pyruvate + NTP in the cytosol. NTP:pyruvate O2-phosphotransferase (EC 2.7.1.40), encoded by k141_135594_6271_7683.